Path2Models BMID000000141601: Citrate cycle (TCA cycle)
Organism: Fluviicola taffensis (strain DSM 16823 / RW262 / RW262)
25 reactions and 35 genes.
The model assigns no subsystems; reactions are grouped by the KEGG pathway of their KEGG reaction, so a group may be only a fragment of its pathway. Arrows are two-way because the pipeline did not curate directions.

- H(+) + oxalatosuccinate(3-) <-> CO(2) + 2-oxoglutarate in the intracellular. oxalosuccinate carboxy-lyase (2-oxoglutarate-forming) (EC 1.1.1.41, 1.1.1.42, 4.1.1.-), encoded by Fluta_0743 or MetaCyc_GHMH_758_MONOMER.
- 2 H(+) + 2-oxoglutarate + Thiamine diphosphate <-> CO(2) + 3-Carboxy-1-hydroxypropyl-ThPP in the intracellular. R00621 (EC 1.2.4.2), encoded by Fluta_1299 or Fluta_1300 or Fluta_2255 or Fluta_2651 or Fluta_2749 or Fluta_3279.
- [Dihydrolipoyllysine-residue succinyltransferase] S-succinyldihydrolipoyllysine + Thiamine diphosphate <-> 3-Carboxy-1-hydroxypropyl-ThPP + Enzyme N6-(lipoyl)lysine in the intracellular. R03316 (EC 1.2.4.2), encoded by Fluta_1299 or Fluta_1300 or Fluta_2255 or Fluta_2651 or Fluta_2749 or Fluta_3279.
- H(+) + [Dihydrolipoyllysine-residue acetyltransferase] S-acetyldihydrolipoyllysine + Thiamine diphosphate <-> 2-Hydroxyethyl-ThPP + Enzyme N6-(lipoyl)lysine in the intracellular. R03270 (EC 1.2.4.1), encoded by Fluta_0839 or Fluta_2761 or Fluta_2255 or Fluta_2749 or Fluta_2762 or Fluta_3279.
- H(+) + H(+) + pyruvate + Thiamine diphosphate <-> CO(2) + 2-Hydroxyethyl-ThPP in the intracellular. pyruvate:thiamin diphosphate acetaldehydetransferase (decarboxylating) (EC 1.2.4.1, 2.2.1.6, 4.1.1.1), encoded by Fluta_0839 or Fluta_2761 or Fluta_2255 or Fluta_2749 or Fluta_2762 or Fluta_3279 or MetaCyc_GHMH_522_MONOMER or MetaCyc_GHMH_856_MONOMER or MetaCyc_GHMH_2804_MONOMER.
- CO(2) + ADP + phosphoenolpyruvate <-> ATP + oxaloacetate in the intracellular. ATP:oxaloacetate carboxy-lyase (transphosphorylating;phosphoenolpyruvate-forming) (EC 4.1.1.49), encoded by Fluta_3624 or MetaCyc_GHMH_3673_MONOMER.
- H2O + acetyl-CoA(4-) + oxaloacetate <-> H(+) + CoA + citrate in the intracellular. acetyl-CoA:oxaloacetate C-acetyltransferase (thioester-hydrolysing) (EC 2.3.3.1, 2.3.3.3, 4.1.3.7), encoded by Fluta_2738 or MetaCyc_GHMH_2781_MONOMER.
- H2O + cis-aconitate(3-) <-> citrate in the intracellular. citrate hydro-lyase (cis-aconitate-forming) (EC 4.2.1.3, 4.2.1.4), encoded by Fluta_0968 or Fluta_0971 or MetaCyc_GHMH_985_MONOMER or MetaCyc_GHMH_988_MONOMER.
- CoA + citrate + ATP <-> acetyl-CoA(4-) + oxaloacetate + ADP + phosphate in the intracellular. acetyl-CoA:oxaloacetate C-acetyltransferase [(pro-S)-carboxymethyl-forming, ADP-phosphorylating] (EC 2.3.3.8, 4.1.3.6), encoded by Fluta_2738.
- dihydrolipoylprotein + acetyl-CoA(4-) <-> CoA + [Dihydrolipoyllysine-residue acetyltransferase] S-acetyldihydrolipoyllysine in the intracellular. acetyl-CoA:enzyme N6-(dihydrolipoyl)lysine S-acetyltransferase (EC 2.3.1.12), encoded by Fluta_2762 or Fluta_0839 or Fluta_2255 or Fluta_2749 or Fluta_2761 or Fluta_3279.
- H(+) + CO(2) + reduced ferredoxin + acetyl-CoA(4-) <-> CoA + oxidized ferredoxin + pyruvate in the intracellular. pyruvate:ferredoxin 2-oxidoreductase (CoA-acetylating) (EC 1.2.7.-, 1.2.7.1), encoded by Fluta_0839 or Fluta_2255 or Fluta_2749 or Fluta_2761 or Fluta_2762 or Fluta_3279.
- 2 H(+) + CO(2) + 2 reduced ferredoxin + succinyl-CoA(5-) <-> CoA + 2 oxidized ferredoxin + 2-oxoglutarate in the intracellular. 2-oxoglutarate:ferredoxin oxidoreductase (decarboxylating) (EC 1.2.7.3), encoded by Fluta_1299 or Fluta_1300 or Fluta_2255 or Fluta_2651 or Fluta_2749 or Fluta_3279.
- NAD(+) + isocitrate(3-) <-> NADH(2-) + CO(2) + 2-oxoglutarate in the intracellular. Isocitrate:NAD+ oxidoreductase (decarboxylating) (EC 1.1.1.286, 1.1.1.41), encoded by Fluta_0743.
- H(+) + oxaloacetate + GTP <-> CO(2) + GDP(2-) + phosphoenolpyruvate in the intracellular. GTP:oxaloacetate carboxy-lyase (adding GTP;phosphoenolpyruvate-forming) (EC 4.1.1.32), encoded by Fluta_3624.
- H(+) + CO(2) + phosphoenolpyruvate + IDP <-> ITP(3-) + oxaloacetate in the intracellular. ITP:oxaloacetate carboxy-lyase (adding ITP; phosphoenolpyruvate-forming) (EC 4.1.1.32, 4.1.1.49), encoded by Fluta_3624.
- H(+) + phosphate + IDP + succinyl-CoA(5-) <-> CoA + succinate(2-) + ITP(3-) in the intracellular. Succinate:CoA ligase (IDP-forming) (EC 6.2.1.4), encoded by Fluta_0502 or Fluta_3899.
- ADP + phosphate + succinyl-CoA(5-) <-> CoA + succinate(2-) + ATP in the intracellular. Succinate:CoA ligase (ADP-forming) (EC 6.2.1.4, 6.2.1.5), encoded by Fluta_0502 or Fluta_3899.
- H(+) + CoA + succinate(2-) + GTP <-> GDP(2-) + phosphate + succinyl-CoA(5-) in the intracellular. Succinate:CoA ligase (GDP-forming) (EC 6.2.1.4), encoded by Fluta_0502 or Fluta_3899.
- dihydrolipoylprotein + succinyl-CoA(5-) <-> CoA + [Dihydrolipoyllysine-residue succinyltransferase] S-succinyldihydrolipoyllysine in the intracellular. succinyl-CoA:enzyme N6-(dihydrolipoyl)lysine S-succinyltransferase (EC 2.3.1.61), encoded by Fluta_1300 or Fluta_2651 or Fluta_1299 or Fluta_2255 or Fluta_2749 or Fluta_3279.
- succinate(2-) + Ubiquinone <-> Ubiquinol + fumarate(2-) in the intracellular. Succinate:ubiquinone oxidoreductase (EC 1.3.5.1), encoded by Fluta_1491 or Fluta_1492 or Fluta_1493.
- H2O + fumarate(2-) <-> (S)-malate in the intracellular. (S)-malate hydro-lyase (fumarate-forming) (EC 4.2.1.2), encoded by Fluta_0312 or Fluta_0375 or MetaCyc_GHMH_316_MONOMER or MetaCyc_GHMH_380_MONOMER.
- H(+) + NADH(2-) + oxaloacetate <-> NAD(+) + (S)-malate in the intracellular. (S)-malate:NAD+ oxidoreductase (EC 1.1.1.299, 1.1.1.37, 1.1.1.38), encoded by Fluta_3158 or MetaCyc_GHMH_3202_MONOMER.
- H(+) + NADH(2-) + Enzyme N6-(lipoyl)lysine <-> dihydrolipoylprotein + NAD(+) in the intracellular. enzyme N6-(dihydrolipoyl)lysine:NAD+ oxidoreductase (EC 1.8.1.4), encoded by Fluta_2255 or Fluta_2749 or Fluta_3279 or Fluta_1299 or Fluta_1300 or Fluta_2651 or Fluta_0514 or Fluta_2455 or Fluta_0839 or Fluta_2761 or Fluta_2762.
- H(+) + oxalatosuccinate(3-) + NADPH <-> NADP(+) + isocitrate(3-) in the intracellular. Isocitrate:NADP+ oxidoreductase (EC 1.1.1.42), encoded by Fluta_0743.
- H2O + cis-aconitate(3-) <-> isocitrate(3-) in the intracellular. isocitrate hydro-lyase (cis-aconitate-forming) (EC 4.2.1.3), encoded by Fluta_0968 or Fluta_0971.